O-glycan degradation in Acinetobacter lwoffii NIPH 715
Subsystem of AGORA2 Acinetobacter lwoffii NIPH 715, a genome-scale metabolic model of Acinetobacter lwoffii NIPH 715, version 2.01. It holds 4 reactions and 1 gene.

1. GD1b synthase (GD1BS)
   CMP-N-acetyl-beta-neuraminate(2-) + ganglioside GM1 ⇌ CMP + GD1b + H+  (cytosol)
   Genes: F980_RS06225

2. GD2 synthase (GD2S)
   N-Acetyl-D-galactosaminyl-1,4-beta-N-acetylneuraminyl-2,3-alpha-D- galactosyl-1,4-beta-D-glucosylceramide + CMP-N-acetyl-beta-neuraminate(2-) ⇌ CMP + GD2 + H+  (cytosol)
   Genes: F980_RS06225

3. GQ1 synthase (GQ1S)
   CMP-N-acetyl-beta-neuraminate(2-) + GT1a ⇌ CMP + GQ1 + H+  (cytosol)
   Genes: F980_RS06225

4. GT1b synthase (GT1BS)
   CMP-N-acetyl-beta-neuraminate(2-) + N-acetylneuraminosyl-D-galactosyl-N-acetyl-D-galactosaminyl-(N-acetylneuraminosyl)-D-galactosyl-D-glucosylceramide dianion ⇌ CMP + GT1b + H+  (cytosol)
   Genes: F980_RS06225